# Carbon metabolism - Vibrio syngnathi
KEGG pathway vsy01200
Organism: Vibrio syngnathi (Prokaryotes > Bacteria > other Gammaproteobacteria > Vibrio)
Genes are placed on KEGG's reference pathway by orthology. The organism may not use every step.
Class: Pathway map

Carbon metabolism is the most basic aspect of life. This map presents an overall view of central carbon metabolism, where the number of carbons is shown for each compound denoted by a circle, excluding a cofactor (CoA, CoM, THF, or THMPT) that is replaced by an asterisk. The map contains carbon utilization pathways of glycolysis (map00010), pentose phosphate pathway (map00030), and citrate cycle (map00020), and six known carbon fixation pathways (map00710 and map00720) as well as some pathways of methane metabolism (map00680). The six carbon fixation pathways are: (1) reductive pentose phosphate cycle (Calvin cycle) in plants and cyanobacteria that perform oxygenic photosynthesis, (2) reductive citrate cycle in photosynthetic green sulfur bacteria and some chemolithoautotrophs, (3) 3-hydroxypropionate bi-cycle in photosynthetic green nonsulfur bacteria, two variants of 4-hydroxybutyrate pathways in Crenarchaeota called (4) hydroxypropionate-hydroxybutyrate cycle and (5) dicarboxylate-hydroxybutyrate cycle, and (6) reductive acetyl-CoA pathway in methanogenic bacteria.

Pentose phosphate pathway (Pentose phosphate cycle) (module M00004, complete in this genome):
1. beta-D-Glucose 6-phosphate => D-Glucono-1,5-lactone 6-phosphate. beta-D-Glucose 6-phosphate + NADP+ <=> D-Glucono-1,5-lactone 6-phosphate + NADPH + H+ (R02736, EC 1.1.1.363, 1.1.1.49). Catalysed by glucose-6-phosphate 1-dehydrogenase: zwf (K08M4_16200). Alternatively: beta-D-Glucose 6-phosphate + NAD+ <=> D-Glucono-1,5-lactone 6-phosphate + NADH + H+ (R10907, EC 1.1.1.363). Catalysed by glucose-6-phosphate 1-dehydrogenase: zwf.
2. D-Glucono-1,5-lactone 6-phosphate => 6-Phospho-D-gluconate. D-Glucono-1,5-lactone 6-phosphate + H2O <=> 6-Phospho-D-gluconate (R02035, EC 3.1.1.31). Catalysed by 6-phosphogluconolactonase: pgl_2 (K08M4_16190).
3. 6-Phospho-D-gluconate => D-Ribulose 5-phosphate. 6-Phospho-D-gluconate + NADP+ <=> D-Ribulose 5-phosphate + CO2 + NADPH + H+ (R01528, EC 1.1.1.44). Catalysed by 6-phosphogluconate dehydrogenase: gndA_1 (K08M4_16180), gndA_2 (K08M4_33780). Alternatively: 6-Phospho-D-gluconate + NAD+ <=> D-Ribulose 5-phosphate + CO2 + NADH + H+ (R10221, EC 1.1.1.343). Catalysed by 6-phosphogluconate dehydrogenase: gndA_1, gndA_2.
4. D-Ribulose 5-phosphate <=> D-Xylulose 5-phosphate (R01529, EC 5.1.3.1). Catalysed by ribulose-phosphate 3-epimerase: rpe_1 (K08M4_02520).
5. From the product of step 3: D-Ribulose 5-phosphate <=> D-Ribose 5-phosphate. D-Ribose 5-phosphate <=> D-Ribulose 5-phosphate (R01056, EC 5.3.1.6). Catalysed by ribose 5-phosphate isomerase A: rpiA_1 (K08M4_04680), rpiA_2 (K08M4_28140).
6. D-Ribose 5-phosphate + D-Xylulose 5-phosphate <=> Sedoheptulose 7-phosphate + D-Glyceraldehyde 3-phosphate. Sedoheptulose 7-phosphate + D-Glyceraldehyde 3-phosphate <=> D-Ribose 5-phosphate + D-Xylulose 5-phosphate (R01641, EC 2.2.1.1). Catalysed by transketolase: tktA_1 (K08M4_04530), tktA_2 (K08M4_28130), tktA_3 (K08M4_34320).
7. Sedoheptulose 7-phosphate + D-Glyceraldehyde 3-phosphate <=> D-Erythrose 4-phosphate + D-Fructose 6-phosphate (R08575, EC 2.2.1.2). Catalysed by transaldolase: talB (K08M4_28120), tal (K08M4_34330).
8. D-Erythrose 4-phosphate + D-Xylulose 5-phosphate <=> D-Fructose 6-phosphate + D-Glyceraldehyde 3-phosphate. D-Fructose 6-phosphate + D-Glyceraldehyde 3-phosphate <=> D-Erythrose 4-phosphate + D-Xylulose 5-phosphate (R01067, EC 2.2.1.1). Catalysed by transketolase: tktA_1, tktA_2, tktA_3.
9. D-Fructose 6-phosphate <=> alpha-D-Glucose 6-phosphate. alpha-D-Glucose 6-phosphate <=> D-Fructose 6-phosphate (R13199, EC 5.3.1.9). Catalysed by glucose-6-phosphate isomerase: pgi (K08M4_26850).
10. alpha-D-Glucose 6-phosphate <=> beta-D-Glucose 6-phosphate (R02739, EC 5.3.1.9). Catalysed by glucose-6-phosphate isomerase: pgi.

Citrate cycle (TCA cycle, Krebs cycle) (module M00009, complete in this genome):
1. Acetyl-CoA + Oxaloacetate <=> Citrate. Citrate + CoA <=> Acetyl-CoA + H2O + Oxaloacetate (R00351, EC 2.3.3.1, 2.3.3.5). Catalysed by citrate synthase: gltA (K08M4_21290); 2-methylcitrate synthase: prpC (K08M4_16080).
2. Citrate => Isocitrate. Citrate <=> cis-Aconitate + H2O (R01325, EC 4.2.1.3). Catalysed by aconitate hydratase 2 / 2-methylisocitrate dehydratase: acnB (K08M4_05780). Then: Isocitrate <=> cis-Aconitate + H2O (R01900, EC 4.2.1.3). Catalysed by aconitate hydratase 2 / 2-methylisocitrate dehydratase: acnB. Alternatively: Citrate <=> Isocitrate (R01324, EC 4.2.1.3). Catalysed by aconitate hydratase 2 / 2-methylisocitrate dehydratase: acnB.
3. Isocitrate => 2-Oxoglutarate. Isocitrate + NADP+ <=> Oxalosuccinate + NADPH + H+ (R01899, EC 1.1.1.42). Catalysed by isocitrate dehydrogenase: icd2 (K08M4_10700). Then: Oxalosuccinate <=> 2-Oxoglutarate + CO2 (R00268, EC 1.1.1.42). Catalysed by isocitrate dehydrogenase: icd2. Alternatively: Isocitrate + NADP+ <=> 2-Oxoglutarate + CO2 + NADPH + H+ (R00267, EC 1.1.1.42). Catalysed by isocitrate dehydrogenase: icd2.
4. 2-Oxoglutarate + Enzyme N6-(lipoyl)lysine => [Dihydrolipoyllysine-residue succinyltransferase] S-succinyldihydrolipoyllysine. 2-Oxoglutarate + Thiamin diphosphate <=> 3-Carboxy-1-hydroxypropyl-ThPP + CO2 (R00621, EC 1.2.4.2). Catalysed by 2-oxoglutarate dehydrogenase E1 component: sucA (K08M4_21240). Then: 3-Carboxy-1-hydroxypropyl-ThPP + Enzyme N6-(lipoyl)lysine <=> [Dihydrolipoyllysine-residue succinyltransferase] S-succinyldihydrolipoyllysine + Thiamin diphosphate (R03316, EC 1.2.4.2). Catalysed by 2-oxoglutarate dehydrogenase E1 component: sucA. Alternatively: 2-Oxoglutarate + Enzyme N6-(lipoyl)lysine <=> [Dihydrolipoyllysine-residue succinyltransferase] S-succinyldihydrolipoyllysine + CO2 (R01700, EC 1.2.4.2). Catalysed by 2-oxoglutarate dehydrogenase E1 component: sucA.
5. [Dihydrolipoyllysine-residue succinyltransferase] S-succinyldihydrolipoyllysine => Succinyl-CoA + Enzyme N6-(dihydrolipoyl)lysine. Succinyl-CoA + Enzyme N6-(dihydrolipoyl)lysine <=> CoA + [Dihydrolipoyllysine-residue succinyltransferase] S-succinyldihydrolipoyllysine (R02570, EC 2.3.1.61). Catalysed by 2-oxoglutarate dehydrogenase E2 component (dihydrolipoamide succinyltransferase): sucB (K08M4_21230).
6. Enzyme N6-(dihydrolipoyl)lysine => Enzyme N6-(lipoyl)lysine. Enzyme N6-(dihydrolipoyl)lysine + NAD+ <=> Enzyme N6-(lipoyl)lysine + NADH + H+ (R07618, EC 1.8.1.4). Catalysed by dihydrolipoyl dehydrogenase: K08M4_02390, K08M4_05610.
7. Succinyl-CoA <=> Succinate. ATP + Succinate + CoA <=> ADP + Orthophosphate + Succinyl-CoA (R00405, EC 6.2.1.5). Catalysed by succinyl-CoA synthetase alpha subunit: sucD (K08M4_21210); succinyl-CoA synthetase beta subunit: sucC (K08M4_21220).
8. Succinate <=> Fumarate. Quinone + Succinate <=> Hydroquinone + Fumarate (R02164, EC 1.3.5.1). Catalysed by succinate dehydrogenase flavoprotein subunit: sdhA (K08M4_21260); succinate dehydrogenase iron-sulfur subunit: sdhB (K08M4_21250); succinate dehydrogenase cytochrome b subunit: sdhC (K08M4_21280); succinate dehydrogenase membrane anchor subunit: sdhD (K08M4_21270); succinate dehydrogenase flavoprotein subunit: frdA (K08M4_27310); succinate dehydrogenase iron-sulfur subunit: frdB (K08M4_27320); succinate dehydrogenase subunit C: frdC (K08M4_27330); succinate dehydrogenase subunit D: frdD (K08M4_27340).
9. Fumarate <=> (S)-Malate. (S)-Malate <=> Fumarate + H2O (R01082, EC 4.2.1.2). Catalysed by fumarate hydratase, class I: fumB (K08M4_16950); fumarate hydratase, class II: fumC (K08M4_01870).
10. (S)-Malate <=> Oxaloacetate. (S)-Malate + NAD+ <=> Oxaloacetate + NADH + H+ (R00342, EC 1.1.1.37). Catalysed by malate dehydrogenase: mdh (K08M4_26070).

Glycolysis, core module involving three-carbon compounds (module M00002, complete in this genome):
1. Glycerone phosphate <=> D-Glyceraldehyde 3-phosphate. D-Glyceraldehyde 3-phosphate <=> Glycerone phosphate (R01015, EC 5.3.1.1). Catalysed by triosephosphate isomerase (TIM): tpiA (K08M4_02110).
2. D-Glyceraldehyde 3-phosphate <=> 3-Phospho-D-glyceroyl phosphate. D-Glyceraldehyde 3-phosphate + Orthophosphate + NAD+ <=> 3-Phospho-D-glyceroyl phosphate + NADH + H+ (R01061, EC 1.2.1.12). Catalysed by glyceraldehyde 3-phosphate dehydrogenase (phosphorylating): gapA (K08M4_09320), gap (K08M4_33210).
3. 3-Phospho-D-glyceroyl phosphate <=> 3-Phospho-D-glycerate. ATP + 3-Phospho-D-glycerate <=> ADP + 3-Phospho-D-glyceroyl phosphate (R01512, EC 2.7.2.3). Catalysed by phosphoglycerate kinase: pgk (K08M4_04610).
4. 3-Phospho-D-glycerate <=> 2-Phospho-D-glycerate. 2-Phospho-D-glycerate <=> 3-Phospho-D-glycerate (R01518, EC 5.4.2.12). Catalysed by 2,3-bisphosphoglycerate-independent phosphoglycerate mutase: gpmI (K08M4_27460).
5. 2-Phospho-D-glycerate <=> Phosphoenolpyruvate. 2-Phospho-D-glycerate <=> Phosphoenolpyruvate + H2O (R00658, EC 4.2.1.11). Catalysed by enolase 1/2/3: eno (K08M4_04950).
6. Phosphoenolpyruvate => Pyruvate. ATP + Pyruvate <=> ADP + Phosphoenolpyruvate (R00200, EC 2.7.1.40). Catalysed by pyruvate kinase: pykA (K08M4_10370), pykF (K08M4_25750).

Methylcitrate cycle (module M00982, complete in this genome):
1. Oxaloacetate + Propanoyl-CoA <=> 2-Methylcitrate. 2-Methylcitrate + CoA <=> Propanoyl-CoA + Oxaloacetate + H2O (R00931, EC 2.3.3.5). Catalysed by 2-methylcitrate synthase: prpC.
2. 2-Methylcitrate => 2-Methyl-trans-aconitate. 2-Methylcitrate <=> 2-Methyl-trans-aconitate + H2O (R11263, EC 4.2.1.117). Catalysed by 2-methylcitrate dehydratase (2-methyl-trans-aconitate forming): acnA (K08M4_16070).
3. 2-Methyl-trans-aconitate <=> (Z)-But-2-ene-1,2,3-tricarboxylate (R11264, EC 5.3.3.-). Catalysed by 2-methylaconitate isomerase: mii (K08M4_16060).
4. (Z)-But-2-ene-1,2,3-tricarboxylate <=> (2S,3R)-3-Hydroxybutane-1,2,3-tricarboxylate. (2S,3R)-3-Hydroxybutane-1,2,3-tricarboxylate <=> (Z)-But-2-ene-1,2,3-tricarboxylate + H2O (R04425, EC 4.2.1.99). Catalysed by aconitate hydratase 2 / 2-methylisocitrate dehydratase: acnB.
5. (2S,3R)-3-Hydroxybutane-1,2,3-tricarboxylate <=> Succinate. (2S,3R)-3-Hydroxybutane-1,2,3-tricarboxylate <=> Pyruvate + Succinate (R00409, EC 4.1.3.30). Catalysed by isocitrate/methylisocitrate lyase: K08M4_32400; methylisocitrate lyase: prpB (K08M4_16090).
6. Succinate <=> Fumarate. Reaction R02164 (sdhA, sdhB, sdhC, sdhD, frdA, frdB, frdC, frdD), as in step 8 of module M00009.
7. Fumarate <=> (S)-Malate. Reaction R01082 (fumB, fumC), as in step 9 of module M00009.
8. (S)-Malate <=> Oxaloacetate. Reaction R00342 (mdh), as in step 10 of module M00009.

Glyoxylate cycle (module M00012, complete in this genome):
1. Acetyl-CoA + Oxaloacetate <=> Citrate. Reaction R00351 (gltA, prpC), as in step 1 of module M00009.
2. Citrate => cis-Aconitate. Reaction R01325 (acnB), as in step 2 of module M00009.
3. cis-Aconitate => Isocitrate. Reaction R01900 (acnB), as in step 2 of module M00009.
4. Isocitrate => Glyoxylate. Isocitrate <=> Succinate + Glyoxylate (R00479, EC 4.1.3.1). Catalysed by isocitrate/methylisocitrate lyase: K08M4_32400.
5. Acetyl-CoA + Glyoxylate <=> (S)-Malate. (S)-Malate + CoA <=> Acetyl-CoA + H2O + Glyoxylate (R00472, EC 2.3.3.9). Catalysed by malate synthase: glcB_1 (K08M4_32420).
6. (S)-Malate <=> Oxaloacetate. Reaction R00342 (mdh), as in step 10 of module M00009.

Glycine cleavage system (module M00621, complete in this genome):
1. Glycine + Lipoylprotein <=> [Protein]-S8-aminomethyldihydrolipoyllysine + CO2 (R03425, EC 1.4.4.2). Catalysed by glycine cleavage system P protein (glycine dehydrogenase): gcvP (K08M4_37920).
2. [Protein]-S8-aminomethyldihydrolipoyllysine + Tetrahydrofolate <=> Dihydrolipoylprotein + 5,10-Methylenetetrahydrofolate + Ammonia (R04125, EC 2.1.2.10). Catalysed by glycine cleavage system T protein (aminomethyltransferase): gcvT (K08M4_37880).
3. Dihydrolipoylprotein => Lipoylprotein. Dihydrolipoylprotein + NAD+ <=> Lipoylprotein + NADH + H+ (R03815, EC 1.8.1.4). Catalysed by dihydrolipoyl dehydrogenase: K08M4_02390, K08M4_05610.
4. From the substrate of step 2: Glycine + Tetrahydrofolate => Ammonia + 5,10-Methylenetetrahydrofolate. Glycine + Tetrahydrofolate + NAD+ <=> 5,10-Methylenetetrahydrofolate + Ammonia + CO2 + NADH + H+ (R01221, EC 1.4.1.27). Catalysed by glycine cleavage system P protein (glycine dehydrogenase): gcvP; dihydrolipoyl dehydrogenase: K08M4_02390, K08M4_05610; glycine cleavage system T protein (aminomethyltransferase): gcvT; glycine cleavage system H protein: gcvH (K08M4_37910).

Serine biosynthesis, glycerate-3P => serine (module M00020, complete in this genome):
1. 3-Phospho-D-glycerate => 3-Phosphonooxypyruvate. 3-Phospho-D-glycerate + NAD+ <=> 3-Phosphonooxypyruvate + NADH + H+ (R01513, EC 1.1.1.95). Catalysed by D-3-phosphoglycerate dehydrogenase / 2-oxoglutarate reductase: serA (K08M4_04670), slcC (K08M4_14030).
2. 3-Phosphonooxypyruvate => O-Phospho-L-serine. O-Phospho-L-serine + 2-Oxoglutarate <=> 3-Phosphonooxypyruvate + L-Glutamate (R04173, EC 2.6.1.52). Catalysed by phosphoserine aminotransferase: serC (K08M4_17230).
3. O-Phospho-L-serine => L-Serine. O-Phospho-L-serine + H2O <=> L-Serine + Orthophosphate (R00582, EC 3.1.3.3). Catalysed by phosphoserine phosphatase: serB (K08M4_06470).

Cysteine biosynthesis, serine => cysteine (module M00021, complete in this genome):
1. L-Serine => O-Acetyl-L-serine. L-Serine + Acetyl-CoA <=> O-Acetyl-L-serine + CoA (R00586, EC 2.3.1.30). Catalysed by serine O-acetyltransferase: cysE (K08M4_27740).
2. O-Acetyl-L-serine + Hydrogen sulfide => L-Cysteine. O-Acetyl-L-serine + Hydrogen sulfide <=> L-Cysteine + Acetate (R00897, EC 2.5.1.47). Catalysed by cysteine synthase: cysK_1 (K08M4_20560), cysK_2 (K08M4_21880).

Phosphate acetyltransferase-acetate kinase pathway, acetyl-CoA => acetate (module M00579, complete in this genome):
1. Acetyl-CoA <=> Acetyl phosphate. Acetyl-CoA + Orthophosphate <=> CoA + Acetyl phosphate (R00230, EC 2.3.1.8). Catalysed by phosphate acetyltransferase: pta (K08M4_09950).
2. Acetyl phosphate <=> Acetate. ATP + Acetate <=> ADP + Acetyl phosphate (R00315, EC 2.7.2.1). Catalysed by acetate kinase: ackA_1 (K08M4_09960), ackA_2 (K08M4_40370).

Reductive pentose phosphate cycle (Calvin cycle) (module M00165, partly present):
1. CO2 + D-Ribulose 1,5-bisphosphate => 3-Phospho-D-glycerate. Reaction R00024. No gene is listed for this step.
2. 3-Phospho-D-glycerate <=> 3-Phospho-D-glyceroyl phosphate. Reaction R01512 (pgk), as in step 3 of module M00002.
3. 3-Phospho-D-glyceroyl phosphate <=> D-Glyceraldehyde 3-phosphate. Reaction R01061 (gapA, gap), as in step 2 of module M00002.
4. D-Glyceraldehyde 3-phosphate <=> Glycerone phosphate. Reaction R01015 (tpiA), as in step 1 of module M00002.
5. D-Glyceraldehyde 3-phosphate + Glycerone phosphate <=> D-Fructose 1,6-bisphosphate. D-Fructose 1,6-bisphosphate <=> Glycerone phosphate + D-Glyceraldehyde 3-phosphate (R01068, EC 4.1.2.13). Catalysed by fructose-bisphosphate aldolase, class II: fbaA (K08M4_04620).
6. D-Fructose 1,6-bisphosphate => D-Fructose 6-phosphate. D-Fructose 1,6-bisphosphate + H2O <=> D-Fructose 6-phosphate + Orthophosphate (R00762, EC 3.1.3.11). Catalysed by fructose-1,6-bisphosphatase II: glpX (K08M4_02160); fructose-1,6-bisphosphatase I: fbp (K08M4_03420).
7. D-Fructose 6-phosphate + D-Glyceraldehyde 3-phosphate <=> D-Erythrose 4-phosphate + D-Xylulose 5-phosphate. Reaction R01067 (tktA_1, tktA_2, tktA_3), as in step 8 of module M00004.
8. D-Erythrose 4-phosphate + Glycerone phosphate => Sedoheptulose 1,7-bisphosphate. Sedoheptulose 1,7-bisphosphate <=> Glycerone phosphate + D-Erythrose 4-phosphate (R01829, EC 4.1.2.13). Catalysed by fructose-bisphosphate aldolase, class II: fbaA.
9. From the product of step 7: D-Erythrose 4-phosphate + D-Fructose 6-phosphate <=> Sedoheptulose 7-phosphate + D-Glyceraldehyde 3-phosphate. Reaction R08575 (talB, tal), as in step 7 of module M00004.
10. From the product of step 8: Sedoheptulose 1,7-bisphosphate => Sedoheptulose 7-phosphate. Reaction R01845. No gene is listed for this step.
11. Sedoheptulose 7-phosphate + D-Glyceraldehyde 3-phosphate <=> D-Ribose 5-phosphate + D-Xylulose 5-phosphate. Reaction R01641 (tktA_1, tktA_2, tktA_3), as in step 6 of module M00004.
12. D-Ribose 5-phosphate <=> D-Ribulose 5-phosphate. Reaction R01056 (rpiA_1, rpiA_2), as in step 5 of module M00004.
13. From the product of step 11: D-Xylulose 5-phosphate <=> D-Ribulose 5-phosphate. Reaction R01529 (rpe_1), as in step 4 of module M00004.
14. D-Ribulose 5-phosphate => D-Ribulose 1,5-bisphosphate. ATP + D-Ribulose 5-phosphate <=> ADP + D-Ribulose 1,5-bisphosphate (R01523, EC 2.7.1.19). Catalysed by phosphoribulokinase: cfxP (K08M4_02630).

Photorespiration (module M00532, partly present):
1. D-Ribulose 1,5-bisphosphate => 2-Phosphoglycolate + 3-Phospho-D-glycerate. Reaction R03140. No gene is listed for this step.
2. 2-Phosphoglycolate => Glycolate. Reaction R01334. No gene is listed for this step.
3. Glycolate + Oxygen => Glyoxylate + Hydrogen peroxide. Reaction R00475. No gene is listed for this step.
4. Hydrogen peroxide => Oxygen. 2 Hydrogen peroxide <=> Oxygen + 2 H2O (R00009, EC 1.11.1.6). Catalysed by catalase: katA (K08M4_31320).
5. From the product of step 3: Glyoxylate + L-Glutamate => 2-Oxoglutarate + Glycine. Glycine + 2-Oxoglutarate <=> Glyoxylate + L-Glutamate (R00372, EC 2.6.1.44). Catalysed by alanine-glyoxylate transaminase / serine-glyoxylate transaminase / serine-pyruvate transaminase: pucG (K08M4_26470).
* Alternative to step 5: Glyoxylate => Glycine. L-Alanine + Glyoxylate <=> Pyruvate + Glycine (R00369, EC 2.6.1.44). Catalysed by alanine-glyoxylate transaminase / serine-glyoxylate transaminase / serine-pyruvate transaminase: pucG.
6. Glycine => L-Serine. 5,10-Methylenetetrahydrofolate + Glycine + H2O <=> Tetrahydrofolate + L-Serine (R00945, EC 2.1.2.1). Catalysed by glycine hydroxymethyltransferase: glyA__1 (K08M4_22740), glyA__3 (K08M4_37900).
7. L-Serine + Glyoxylate <=> Hydroxypyruvate + Glycine (R00588, EC 2.6.1.45). Catalysed by alanine-glyoxylate transaminase / serine-glyoxylate transaminase / serine-pyruvate transaminase: pucG.
8. Hydroxypyruvate => D-Glycerate. D-Glycerate + NAD+ <=> Hydroxypyruvate + NADH + H+ (R01388, EC 1.1.1.29). Catalysed by glycerate dehydrogenase: K08M4_26120.
9. D-Glycerate => 3-Phospho-D-glycerate. Reaction R01514. No gene is listed for this step.
10. From the product of step 7: Glycine => Ammonia. Reaction R01221 (gcvP, K08M4_02390, K08M4_05610, gcvT, gcvH), as in step 4 of module M00621.

Semi-phosphorylative Entner-Doudoroff pathway, gluconate => glycerate-3P (module M00308, partly present):
1. D-Gluconic acid => 2-Dehydro-3-deoxy-D-gluconate. Reaction R01538. No gene is listed for this step.
2. 2-Dehydro-3-deoxy-D-gluconate => 2-Dehydro-3-deoxy-6-phospho-D-gluconate. ATP + 2-Dehydro-3-deoxy-D-gluconate <=> ADP + 2-Dehydro-3-deoxy-6-phospho-D-gluconate (R01541, EC 2.7.1.45). Catalysed by 2-dehydro-3-deoxygluconokinase: kdgK_1 (K08M4_12370), kdgK_3 (K08M4_30620).
3. 2-Dehydro-3-deoxy-6-phospho-D-gluconate <=> D-Glyceraldehyde 3-phosphate + Pyruvate (R05605, EC 4.1.2.14). Catalysed by 2-dehydro-3-deoxyphosphogluconate aldolase / (4S)-4-hydroxy-2-oxoglutarate aldolase: eda_1 (K08M4_12360), eda_2 (K08M4_30610).
4. D-Glyceraldehyde 3-phosphate <=> 3-Phospho-D-glyceroyl phosphate. Reaction R01061 (gapA, gap), as in step 2 of module M00002.
5. 3-Phospho-D-glyceroyl phosphate <=> 3-Phospho-D-glycerate. Reaction R01512 (pgk), as in step 3 of module M00002.

C4-dicarboxylic acid cycle, phosphoenolpyruvate carboxykinase type (module M00170, partly present):
1. Phosphoenolpyruvate => Oxaloacetate. Orthophosphate + Oxaloacetate <=> H2O + Phosphoenolpyruvate + CO2 (R00345, EC 4.1.1.31). Catalysed by phosphoenolpyruvate carboxylase: ppc (K08M4_02320).
2. Oxaloacetate <=> L-Aspartate. Reaction R00355. No gene is listed for this step.
3. L-Aspartate <=> Oxaloacetate. Reaction R00355. No gene is listed for this step.
4. Oxaloacetate => Phosphoenolpyruvate. ATP + Oxaloacetate <=> ADP + Phosphoenolpyruvate + CO2 (R00341, EC 4.1.1.49). Catalysed by phosphoenolpyruvate carboxykinase (ATP): pckA (K08M4_28480).

Further reactions:
* Acetyl-CoA => Malonyl-CoA. ATP + Acetyl-CoA + HCO3- <=> ADP + Orthophosphate + Malonyl-CoA (R00742, EC 6.4.1.2). Catalysed by acetyl-CoA carboxylase, biotin carboxylase subunit: accC (K08M4_01790); acetyl-CoA carboxylase carboxyl transferase subunit alpha: accA (K08M4_22370); acetyl-CoA carboxylase carboxyl transferase subunit beta: accD (K08M4_09090); acetyl-CoA carboxylase biotin carboxyl carrier protein: accB (K08M4_01800).
* 3-Hydroxypropionyl-CoA => Propenoyl-CoA. 3-Hydroxypropionyl-CoA <=> Propenoyl-CoA + H2O (R03045, EC 4.2.1.17). Catalysed by 3-hydroxyacyl-CoA dehydrogenase / enoyl-CoA hydratase / 3-hydroxybutyryl-CoA epimerase: fadJ (K08M4_08690); 3-hydroxyacyl-CoA dehydrogenase / enoyl-CoA hydratase / 3-hydroxybutyryl-CoA epimerase / enoyl-CoA isomerase: fadB (K08M4_00160).
* Crotonoyl-CoA <=> (S)-3-Hydroxybutanoyl-CoA. (S)-3-Hydroxybutanoyl-CoA <=> Crotonoyl-CoA + H2O (R03026, EC 4.2.1.17). Catalysed by 3-hydroxyacyl-CoA dehydrogenase / enoyl-CoA hydratase / 3-hydroxybutyryl-CoA epimerase: fadJ; 3-hydroxyacyl-CoA dehydrogenase / enoyl-CoA hydratase / 3-hydroxybutyryl-CoA epimerase / enoyl-CoA isomerase: fadB.
* (S)-3-Hydroxybutanoyl-CoA <=> Acetoacetyl-CoA. (S)-3-Hydroxybutanoyl-CoA + NAD+ <=> Acetoacetyl-CoA + NADH + H+ (R01975, EC 1.1.1.35). Catalysed by 3-hydroxyacyl-CoA dehydrogenase / enoyl-CoA hydratase / 3-hydroxybutyryl-CoA epimerase: fadJ; 3-hydroxyacyl-CoA dehydrogenase / enoyl-CoA hydratase / 3-hydroxybutyryl-CoA epimerase / enoyl-CoA isomerase: fadB.
* Pyruvate => Phosphoenolpyruvate. ATP + Pyruvate + H2O <=> AMP + Phosphoenolpyruvate + Orthophosphate (R00199, EC 2.7.9.2). Catalysed by pyruvate, water dikinase: ppsA_1 (K08M4_15800), ppsA_2 (K08M4_41120).
* D-Fructose 6-phosphate => D-Fructose 1,6-bisphosphate. ATP + D-Fructose 6-phosphate <=> ADP + D-Fructose 1,6-bisphosphate (R00756, EC 2.7.1.11). Catalysed by 6-phosphofructokinase 1: pfkA (K08M4_02100).
* (S)-Malate <=> Pyruvate. (S)-Malate + NAD+ <=> Pyruvate + CO2 + NADH + H+ (R00214, EC 1.1.1.38). Catalysed by malate dehydrogenase (oxaloacetate-decarboxylating): maeA (K08M4_11950).
* Acetate => Acetyl-CoA. ATP + Acetate + CoA <=> AMP + Diphosphate + Acetyl-CoA (R00235, EC 6.2.1.1). Catalysed by acetyl-CoA synthetase: acs_1 (K08M4_01820).
* Formate + Tetrahydrofolate => 10-Formyltetrahydrofolate. Tetrahydrofolate + Formate + ATP <=> ADP + Orthophosphate + 10-Formyltetrahydrofolate (R00943, EC 6.3.4.3). Catalysed by formate--tetrahydrofolate ligase: fhs (K08M4_37810).
* 10-Formyltetrahydrofolate => 5,10-Methenyltetrahydrofolate. 5,10-Methenyltetrahydrofolate + H2O <=> 10-Formyltetrahydrofolate + H+ (R01655, EC 3.5.4.9). Catalysed by methylenetetrahydrofolate dehydrogenase (NADP+) / methenyltetrahydrofolate cyclohydrolase: folD (K08M4_08920).
* 5,10-Methenyltetrahydrofolate => 5,10-Methylenetetrahydrofolate. 5,10-Methylenetetrahydrofolate + NADP+ <=> 5,10-Methenyltetrahydrofolate + NADPH (R01220, EC 1.5.1.5). Catalysed by methylenetetrahydrofolate dehydrogenase (NADP+) / methenyltetrahydrofolate cyclohydrolase: folD.
* 5,10-Methylenetetrahydrofolate => 5-Methyltetrahydrofolate. 5-Methyltetrahydrofolate + NAD+ <=> 5,10-Methylenetetrahydrofolate + NADH + H+ (R07168, EC 1.5.1.54). Catalysed by methylenetetrahydrofolate reductase (NADH): metF (K08M4_02300).
* (S)-Malate <=> Pyruvate + CO2. (S)-Malate + NADP+ <=> Pyruvate + CO2 + NADPH + H+ (R00216, EC 1.1.1.40). Catalysed by malate dehydrogenase (oxaloacetate-decarboxylating)(NADP+): maeB (K08M4_02260).
* D-Ribose 5-phosphate <=> 5-Phospho-alpha-D-ribose 1-diphosphate. ATP + D-Ribose 5-phosphate <=> AMP + 5-Phospho-alpha-D-ribose 1-diphosphate (R01049, EC 2.7.6.1). Catalysed by ribose-phosphate pyrophosphokinase: prs (K08M4_07550).
* Pyruvate => Acetyl-CoA. Pyruvate + CoA + NAD+ <=> Acetyl-CoA + CO2 + NADH + H+ (R00209, EC 1.2.1.104). Catalysed by pyruvate dehydrogenase E1 component: aceE (K08M4_05590); dihydrolipoyl dehydrogenase: K08M4_02390, K08M4_05610; pyruvate dehydrogenase E2 component (dihydrolipoyllysine-residue acetyltransferase): aceF (K08M4_05600).
* Crotonoyl-CoA => Butanoyl-CoA. Butanoyl-CoA + NAD+ <=> Crotonoyl-CoA + NADH + H+ (R01171, EC 1.3.1.44). Catalysed by enoyl-[acyl-carrier protein] reductase / trans-2-enoyl-CoA reductase (NAD+): K08M4_17380, K08M4_37190.
* 2-Oxoglutarate => Succinyl-CoA. 2-Oxoglutarate + CoA + NAD+ <=> Succinyl-CoA + CO2 + NADH + H+ (R08549, EC 1.2.1.105). Catalysed by 2-oxoglutarate dehydrogenase E1 component: sucA; dihydrolipoyl dehydrogenase: K08M4_02390, K08M4_05610; 2-oxoglutarate dehydrogenase E2 component (dihydrolipoamide succinyltransferase): sucB.
* alpha-D-Glucose 6-phosphate <=> beta-D-Fructose 6-phosphate (R02740, EC 5.3.1.9). Catalysed by glucose-6-phosphate isomerase: pgi.
* L-Serine => Ammonia + Pyruvate. L-Serine <=> Pyruvate + Ammonia (R00220, EC 4.3.1.17, 4.3.1.19). Catalysed by L-serine dehydratase: sdaA (K08M4_17030), sdaB (K08M4_33830); threonine dehydratase: ilvA (K08M4_29710).
* Ammonia => Carbamoyl phosphate. ATP + Ammonia + HCO3- <=> ADP + Carbamoyl phosphate + H2O (R00150, EC 2.7.2.2). Catalysed by carbamate kinase: arcC2_1 (K08M4_01980), arcC2_2 (K08M4_43520).
* Formate => CO2. Formate + NAD+ <=> H+ + CO2 + NADH (R00519, EC 1.17.1.9). Catalysed by formate dehydrogenase major subunit: K08M4_15130; formate dehydrogenase iron-sulfur subunit: K08M4_15140; formate dehydrogenase subunit gamma: fdnI (K08M4_15150).
* D-Gluconic acid => 6-Phospho-D-gluconate. ATP + D-Gluconic acid <=> ADP + 6-Phospho-D-gluconate (R01737, EC 2.7.1.12). Catalysed by gluconokinase: gntK (K08M4_33770).
* Formaldehyde => Formate. S-Formylglutathione + H2O <=> Formate + Glutathione (R00527, EC 3.1.2.12). Catalysed by S-formylglutathione hydrolase: yeiG (K08M4_42000).
* Formaldehyde => Formate. S-(Hydroxymethyl)glutathione + NAD+ <=> S-Formylglutathione + NADH + H+ (R06983, EC 1.1.1.284). Catalysed by S-(hydroxymethyl)glutathione dehydrogenase / alcohol dehydrogenase: frmA (K08M4_41990).

Modules complete in this genome:
* Serine biosynthesis, glycerate-3P => serine (M00020)
* Cysteine biosynthesis, serine => cysteine (M00021)
* Citrate cycle, first carbon oxidation, oxaloacetate => 2-oxoglutarate (M00010)
* Citrate cycle, second carbon oxidation, 2-oxoglutarate => oxaloacetate (M00011)
* Glyoxylate cycle (M00012)
* Glycolysis, core module involving three-carbon compounds (M00002)
* Pentose phosphate pathway (Pentose phosphate cycle) (M00004)
* PRPP biosynthesis, ribose-5P => PRPP (M00005)
* Pentose phosphate pathway, oxidative phase, glucose-6P => ribulose-5P (M00006)
* Pentose phosphate pathway, non-oxidative phase, fructose-6P => ribose-5P (M00007)
* Citrate cycle (TCA cycle, Krebs cycle) (M00009)
* Glycine cleavage system (M00621)
* Phosphate acetyltransferase-acetate kinase pathway, acetyl-CoA => acetate (M00579)
* CAM (Crassulacean acid metabolism), dark (M00168)
* Pyruvate oxidation, pyruvate => acetyl-CoA (M00307)
* Methylcitrate cycle (M00982)
